One subsystem of 1196178.3 (emmamglass/PATHGENN), a genome-scale metabolic model of Listeria monocytogenes serotype 1/2a str. 98-2035: 14 reactions and 13 genes.
The model file names no subsystems; reactions are grouped by the subsystem or pathway that their identifiers have in BiGG, VMH, KEGG or MetaCyc, so a group may be only a fragment of its pathway.
Identifiers like lmn:LM5578_2185 are KEGG genes, often of other species, which seem to stand in for this genome's matching genes.

reaction | equation | compartment | EC | gene rule | PMID
Acetolactate Synthase | 2 Pyruvate + H+ -> ALCTT + CO2 | cytosol | 2.2.1.6 | lmn:LM5578_2185 or lmn:LM5578_2208 or lmo:lmo1985 | -
2,3-Dihydroxy-3-Methylbutanoate:Nadp+ Oxidoreductase (Isomerizing) | NADPH + H+ + ALCTT <-> 2,3-Dihydroxy-isovalerate + NADP | cytosol | 1.1.1.86 | lmn:LM5578_2188 | -
2,3-Dihydroxy-3-methylbutanoate hydro-lyase | 2,3-Dihydroxy-isovalerate -> H2O + 3-Methyl-2-oxobutanoate | cytosol | 4.2.1.9 | lmn:LM5578_2184 | -
3-CH3-2-OXOBUTANOATE-OH-CH3-XFER-RXN | H2O + 3-Methyl-2-oxobutanoate + 5-10-Methylenetetrahydrofolate <-> 2-Dehydropantoate + Tetrahydrofolate | cytosol | 2.1.2.11 | lmo:lmo1902 | -
(R)-Pantoate:NADP+ 2-oxidoreductase | NADP + Pantoate <-> NADPH + H+ + 2-Dehydropantoate | cytosol | 1.1.1.169 | lmn:LM5578_2248 | -
CoA:apo-[acyl-carrier-protein] pantetheinephosphotransferase | apo-ACP + CoA <-> Adenosine 3-5-bisphosphate + ACP | cytosol | 2.7.8.-, 2.7.8.7 | lmo:lmo0885 | -
ATP:pantothenate 4'-phosphotransferase | Pantetheine + ATP <-> Phosphopantetheine + ADP + H+ | cytosol | 2.7.1.33, 2.7.1.34 | lmo:lmo0922 or lmn:LM5578_2797 | -
Pantetheine-Phosphate Adenylyltransferase | ATP + Phosphopantetheine -> PPi + Dephospho-CoA | cytosol | 2.7.7.3 | lmn:LM5578_2253 | -
Dephospho-Coa Kinase | ATP + Dephospho-CoA -> ADP + CoA + H+ | cytosol | 2.7.1.24 | lmo:lmo1563 | -
ATP:pantothenate 4'-phosphotransferase | PAN + ATP <-> ADP + H+ + 4-phosphopantothenate | cytosol | 2.7.1.33 | lmo:lmo0922 or lmn:LM5578_2797 | -
(R)-4'-Phosphopantothenate:L-Cysteine Ligase | 4-phosphopantothenate + L-Cysteine + CTP -> CMP + PPi + 2 H+ + (R)-4'-Phosphopantothenoyl-L-cysteine | cytosol | 6.3.2.5 | lmn:LM5578_2027 | -
N-[(R)-4'-Phosphopantothenoyl]-L-cysteine carboxy-lyase | (R)-4'-Phosphopantothenoyl-L-cysteine + H+ -> Phosphopantetheine + CO2 | cytosol | 4.1.1.36 | lmn:LM5578_2027 | -
ATP:pantothenate 4'-phosphotransferase | N-Pantothenoylcysteine + ATP <-> ADP + H+ + (R)-4'-Phosphopantothenoyl-L-cysteine | cytosol | 2.7.1.33 | lmo:lmo0922 or lmn:LM5578_2797 | -
Pantothenate amidohydrolase | H2O + PAN <-> beta-Alanine + Pantoate | cytosol | 3.5.1.22 | - | -

Genes: lmn:LM5578_2027, lmn:LM5578_2185, lmn:LM5578_2208, lmo:lmo1985, lmo:lmo1902, lmn:LM5578_2253, lmo:lmo0885, lmo:lmo0922, lmn:LM5578_2797, lmn:LM5578_2188, lmo:lmo1563, lmn:LM5578_2248, lmn:LM5578_2184

Subsystem: Pantothenate and CoA biosynthesis